Cardiolipin Biosynthesis CL(22:5(4Z,7Z,10Z,13Z,16Z)/18:1(9Z)/20:4(5Z,8Z,11Z,14Z)/16:1(9Z)) (SMP0700771)

Organism: Rattus norvegicus
Category: Metabolite Pathway / Metabolic

Description:
Cardiolipin (CL) is an important component of the inner mitochondrial membrane where it constitutes about 20% of the total lipid composition. It is essential for the optimal function of numerous enzymes that are involved in mitochondrial energy metabolism (Wikipedia). Cardiolipin biosynthesis occurs mainly in the mitochondria, but there also exists an alternative synthesis route for CDP-diacylglycerol that takes place in the endoplasmic reticulum. This second route may supplement this pathway. All membrane-localized enzymes are coloured dark green in the image. First, dihydroxyacetone phosphate (or glycerone phosphate) from glycolysis is used by the cytosolic enzyme glycerol-3-phosphate dehydrogenase [NAD(+)] to synthesize sn-glycerol 3-phosphate. Second, the mitochondrial outer membrane enzyme glycerol-3-phosphate acyltransferase esterifies an acyl-group to the sn-1 position of sn-glycerol 3-phosphate to form 1-acyl-sn-glycerol 3-phosphate (lysophosphatidic acid or LPA). Third, the enzyme 1-acyl-sn-glycerol-3-phosphate acyltransferase converts LPA into phosphatidic acid (PA or 1,2-diacyl-sn-glycerol 3-phosphate) by esterifying an acyl-group to the sn-2 position of the glycerol backbone. PA is then transferred to the inner mitochondrial membrane to continue cardiolipin synthesis. Fourth, magnesium-dependent phosphatidate cytidylyltransferase catalyzes the conversion of PA into CDP-diacylglycerol. Fifth, CDP-diacylglycerol--glycerol-3-phosphate 3-phosphatidyltransferase synthesizes phosphatidylglycerophosphate (PGP). Sixth, phosphatidylglycerophosphatase and protein-tyrosine phosphatase dephosphorylates PGP to form phosphatidylglycerol (PG). Last, cardiolipin synthase catalyzes the synthesis of cardiolipin by transferring a phosphatidyl group from a second CDP-diacylglycerol to PG. It requires a divalent metal cation cofactor.

References:
PMID 15057822, PMID 22673903, PMID 15489334, PMID 15632090